Cardiolipin Biosynthesis CL(a-13:0/15:0/20:0/22:0) (SMP0311224)

Organism: Mus musculus
Category: Metabolite Pathway / Metabolic

Description
Cardiolipin (CL) is an important component of the inner mitochondrial membrane where it constitutes about 20% of the total lipid composition. It is essential for the optimal function of numerous enzymes that are involved in mitochondrial energy metabolism (Wikipedia). Cardiolipin biosynthesis occurs mainly in the mitochondria, but there also exists an alternative synthesis route for CDP-diacylglycerol that takes place in the endoplasmic reticulum. This second route may supplement this pathway. All membrane-localized enzymes are coloured dark green in the image. First, dihydroxyacetone phosphate (or glycerone phosphate) from glycolysis is used by the cytosolic enzyme glycerol-3-phosphate dehydrogenase [NAD(+)] to synthesize sn-glycerol 3-phosphate. Second, the mitochondrial outer membrane enzyme glycerol-3-phosphate acyltransferase esterifies an acyl-group to the sn-1 position of sn-glycerol 3-phosphate to form 1-acyl-sn-glycerol 3-phosphate (lysophosphatidic acid or LPA). Third, the enzyme 1-acyl-sn-glycerol-3-phosphate acyltransferase converts LPA into phosphatidic acid (PA or 1,2-diacyl-sn-glycerol 3-phosphate) by esterifying an acyl-group to the sn-2 position of the glycerol backbone. PA is then transferred to the inner mitochondrial membrane to continue cardiolipin synthesis. Fourth, magnesium-dependent phosphatidate cytidylyltransferase catalyzes the conversion of PA into CDP-diacylglycerol. Fifth, CDP-diacylglycerol--glycerol-3-phosphate 3-phosphatidyltransferase synthesizes phosphatidylglycerophosphate (PGP). Sixth, phosphatidylglycerophosphatase and protein-tyrosine phosphatase dephosphorylates PGP to form phosphatidylglycerol (PG). Last, cardiolipin synthase catalyzes the synthesis of cardiolipin by transferring a phosphatidyl group from a second CDP-diacylglycerol to PG. It requires a divalent metal cation cofactor.

Reactions among these elements
1. Dihydroxyacetone phosphate + NADH => Glycerol 3-phosphate + NAD; enzyme: Glycerol-3-phosphate dehydrogenase [NAD(+)], cytoplasmic (Gpd1)
2. Anteisotridecanoyl-CoA + Glycerol 3-phosphate => Coenzyme A + LysoPA(a-13:0/0:0); enzyme: Glycerol-3-phosphate acyltransferase

Proteins
Glycerol-3-phosphate dehydrogenase [NAD(+)], cytoplasmic (Gpd1, P13707); Glycerol-3-phosphate dehydrogenase [NAD(+)], cytoplasmic (Gpd1, Q5DTS5); 1-Acyl-sn-glycerol-3-phosphate acyltransferase epsilon (Agpat5, Q9D1E8); 1-acyl-sn-glycerol-3-phosphate acyltransferase epsilon (Agpat5, Q8CGN6); Phosphatidate cytidylyltransferase 2 (Cds2, Q99L43); Phosphatidate cytidylyltransferase 2 (Cds2, Q6NSU1); CDP-diacylglycerol--glycerol-3-phosphate 3-phosphatidyltransferase, mitochondrial (Pgs1, Q8BHF7); CDP-diacylglycerol--glycerol-3-phosphate 3-phosphatidyltransferase, mitochondrial (Pgs1, Q8R4R7); Phosphatidylglycerophosphatase and protein-tyrosine phosphatase 1 (Ptpmt1, Q66GT5); Phosphatidylglycerophosphatase and protein-tyrosine phosphatase 1 (Ptpmt1, Q9D622); Glycerol-3-phosphate acyltransferase; Cardiolipin synthase

Genes in the diagram
Gpam, Crls1

Metabolites
Anteisotridecanoyl-CoA; CDP-DG(20:0/22:0); Coenzyme A; Cytidine monophosphate; Cytidine triphosphate; Dihydroxyacetone phosphate; Glycerol 3-phosphate; Hydrogen Ion; LysoPA(a-13:0/0:0); NAD; NADH; Pentadecanoyl-CoA; PG(16:0/16:0); Phosphate; Pyrophosphate; Water

References
PMID 3027100, PMID 3755721, PMID 3015943, PMID 1721057, PMID 16682971, PMID 16141072